Vitamin A metabolism in Staphylococcus epidermidis 12142587
Subsystem of AGORA2 Staphylococcus epidermidis 12142587, a genome-scale metabolic model of Staphylococcus epidermidis 12142587, version 2.01. It holds 4 reactions and 5 genes.

1. Retinol Dehydrogenase (All-Trans) (RDH1), EC 1.1.1.1, 1.1.1.105
   Nicotinamide adenine dinucleotide + All-trans-Retinol <=> proton + Nicotinamide adenine dinucleotide - reduced + All-trans-Retinal  (cytosol)
   Genes: WP_017464505.1 or C775_RS0103320
   Rhea 21287; KEGG R02124; MetaNetX MNXR103439

2. Retinol Isomerase (11-Cis) (RETI1), EC 5.2.1.7
   All-trans-Retinol <=> 11-cis-retinol  (cytosol)
   Genes: WP_017464621.1
   MetaNetX MNXR104002

3. Long-Chain-Alcohol O-Fatty-Acyltransferase (HMR_6671), EC 2.3.1.75, 2.3.1.76, 2.3.1.135
   Palmitoyl-CoA (n-C16:0CoA) + 11-cis-retinol <=> 11-Cis-Retinyl-Palmitate + Coenzyme A  (cytosol)
   Genes: C775_RS0103240 or pta [WP_001832032.1]
   KEGG R08381

4. Acyl-CoA:retinol O-acyltransferase (RTNLAT)
   Acyl coenzyme A + All-trans-Retinol <=> Retinyl Ester + Coenzyme A + proton  (cytosol)
   Genes: pta [WP_001832032.1] or C775_RS0103240

Genes: C775_RS0103240, pta, WP_017464505.1, C775_RS0103320, WP_017464621.1